A KEGG organism pathway
Organism: Actinoplanes sp. SE50/110 (Prokaryotes > Bacteria > Actinomycetota > Actinoplanes)
The steps and any description are KEGG's general ones. This genome's genes are matched to them by orthology.

Reactions:
  1-Acyl-sn-glycerol 3-phosphate => Phosphatidate. Phosphatidate + CoA <=> 1-Acyl-sn-glycerol 3-phosphate + Acyl-CoA (R02241, EC 2.3.1.51). Catalysed by 1-acyl-sn-glycerol-3-phosphate acyltransferase: ACPL_1367, ACPL_1680, ACPL_6459, ACPL_7339.
  sn-Glycerol 3-phosphate => Glycerol. sn-Glycerol 3-phosphate + H2O <=> Glycerol + Orthophosphate (R00841, EC 3.1.3.21). Catalysed by glycerol-1-phosphatase: ACPL_6361.
  Glycerol => sn-Glycerol 3-phosphate. ATP + Glycerol <=> ADP + sn-Glycerol 3-phosphate (R00847, EC 2.7.1.30). Catalysed by glycerol kinase: glpK (ACPL_3910), ACPL_3912, glpK (ACPL_5626), ACPL_5629.
  1,2-Diacyl-sn-glycerol => Phosphatidate. ATP + 1,2-Diacyl-sn-glycerol <=> ADP + Phosphatidate (R02240, EC 2.7.1.107). Catalysed by diacylglycerol kinase (ATP): ACPL_5225.
  1,2-Diacyl-sn-glycerol => 3-D-Glucosyl-1,2-diacylglycerol. UDP-glucose + 1,2-Diacyl-sn-glycerol <=> UDP + 3-D-Glucosyl-1,2-diacylglycerol (R02689, EC 2.4.1.336). Catalysed by 1,2-diacylglycerol 3-beta-glucosyltransferase: ymjE (ACPL_8154).
  Digalactosyl-diacylglycerol => 1,2-Diacyl-3-beta-D-galactosyl-sn-glycerol. Digalactosyl-diacylglycerol + H2O <=> 1,2-Diacyl-3-beta-D-galactosyl-sn-glycerol + D-Galactose (R04470, EC 3.2.1.22). Catalysed by alpha-galactosidase: ACPL_3009, ACPL_6037, rafA (ACPL_6723).
  Glycerone => Glycerone phosphate. Phosphoenolpyruvate + Glycerone <=> Pyruvate + Glycerone phosphate (R01012, EC 2.7.1.121). Catalysed by phosphoenolpyruvate---glycerone phosphotransferase subunit DhaK: dak1 (ACPL_5490); phosphoenolpyruvate---glycerone phosphotransferase subunit DhaL: dhaL (ACPL_5489); phosphoenolpyruvate---glycerone phosphotransferase subunit DhaM: ACPL_5491.
  D-Glyceraldehyde <=> D-Glycerate. D-Glyceraldehyde + NAD+ + H2O <=> D-Glycerate + NADH + H+ (R01752, EC 1.2.1.3). Catalysed by aldehyde dehydrogenase (NAD+): ACPL_7671, ACPL_7755.
  D-Glycerate => 2-Phospho-D-glycerate. D-Glycerate + ATP <=> 2-Phospho-D-glycerate + ADP (R08572, EC 2.7.1.165). Catalysed by glycerate 2-kinase: glxK (ACPL_1636).
  Glycerol <=> D-Glyceraldehyde. Glycerol + NADP+ <=> D-Glyceraldehyde + NADPH + H+ (R01041, EC 1.1.1.2). Catalysed by alcohol dehydrogenase (NADP+): adhA (ACPL_4766).
  Acyl-[acyl-carrier protein] => Acyl phosphate. Acyl-[acyl-carrier protein] + Orthophosphate <=> Acyl phosphate + Acyl-carrier protein (R12240, EC 2.3.1.274). Catalysed by phosphate acyltransferase: plsX (ACPL_7319).

Name of this pathway: Glycerolipid metabolism - Actinoplanes sp. SE50/110
KEGG pathway ase00561
Class: Metabolism > Lipid metabolism
